Pathway: Phosphotransferase system (PTS) - Streptococcus equi subsp. equi 4047
KEGG pathway seu02060
Organism: Streptococcus equi subsp. equi 4047 (Prokaryotes > Bacteria > Bacilli > Streptococcus)
Projected from a reference pathway through KEGG orthologs, so not all of it need apply to this organism.
Class: Environmental Information Processing > Membrane transport

## Interactions and regulation (reference wiring, genes placed by orthology)
SEQ_0890 [ptsI] activates SEQ_0889 [ptsH] by phosphorylation.
SEQ_0889 [ptsH] activates the complex of SEQ_0317 [crr] + SEQ_0316 [ptsG], SEQ_0317 [crr], SEQ_0431 [scrA], SEQ_1554 [bglF], the complex of SEQ_1457 [celB]/SEQ_1615 [celB]/SEQ_2107 [celB] + SEQ_1460 [celA]/SEQ_1617 [celA]/SEQ_2108 [celA] + SEQ_1459 [celC]/SEQ_1616 [celC]/SEQ_2109 [celC], the complex of SEQ_0492 [manZ]/SEQ_0872 [manZ]/SEQ_1372 [manZ] + SEQ_0493 [manY] + SEQ_0873 [manXa]/SEQ_1375 [manXa]/SEQ_0494 [manX], the complex of SEQ_1487 [agaV] + SEQ_1489 [agaE] + SEQ_1488 [agaW] + SEQ_1485 [agaF], SEQ_1485 [agaF], the complex of SEQ_0283 [srlE] + SEQ_0282 [srlB] + SEQ_0284 [srlA], the complex of SEQ_0124 [ulaA]/SEQ_0241 [ulaA] + SEQ_0243 [ulaC] + SEQ_0123 [ulaB]/SEQ_0242 [ulaB] and the complex of SEQ_1373 [gfrC] + SEQ_1374 [gfrB] by phosphorylation.
The complex of SEQ_0317 [crr] + SEQ_0316 [ptsG] is linked to D-Glucose 6-phosphate (relation type not given).
The complex of SEQ_0492 [manZ]/SEQ_0872 [manZ]/SEQ_1372 [manZ] + SEQ_0493 [manY] + SEQ_0873 [manXa]/SEQ_1375 [manXa]/SEQ_0494 [manX] is linked to D-Mannose 6-phosphate (relation type not given).
SEQ_0317 [crr] is linked to Maltose 6'-phosphate/D-Glucose 6-phosphate (relation type not given).
The complex of SEQ_1373 [gfrC] + SEQ_1374 [gfrB] is linked to Fructoselysine 6-phosphate/Glucoselysine-6-phosphate (relation type not given).
SEQ_1554 [bglF] is linked to Arbutin 6-phosphate/Salicin 6-phosphate (relation type not given).
SEQ_0431 [scrA] is linked to Sucrose 6-phosphate (relation type not given).
SEQ_0317 [crr] is linked to Arbutin 6-phosphate/Salicin 6-phosphate/6-Phospho-beta-D-glucosyl-(1,4)-D-glucose (relation type not given).
SEQ_1485 [agaF] is linked to D-Galactosamine 6-phosphate (relation type not given).
The complex of SEQ_1487 [agaV] + SEQ_1489 [agaE] + SEQ_1488 [agaW] + SEQ_1485 [agaF] is linked to N-Acetyl-D-galactosamine 6-phosphate (relation type not given).
SEQ_0317 [crr] is linked to N-Acetylmuramic acid 6-phosphate (relation type not given).
SEQ_0317 [crr] is linked to alpha,alpha'-Trehalose 6-phosphate (relation type not given).
The complex of SEQ_0283 [srlE] + SEQ_0282 [srlB] + SEQ_0284 [srlA] is linked to Sorbitol 6-phosphate (relation type not given).
The complex of SEQ_0124 [ulaA]/SEQ_0241 [ulaA] + SEQ_0243 [ulaC] + SEQ_0123 [ulaB]/SEQ_0242 [ulaB] is linked to L-Ascorbate 6-phosphate (relation type not given).
The complex of SEQ_1457 [celB]/SEQ_1615 [celB]/SEQ_2107 [celB] + SEQ_1460 [celA]/SEQ_1617 [celA]/SEQ_2108 [celA] + SEQ_1459 [celC]/SEQ_1616 [celC]/SEQ_2109 [celC] is linked to N,N'-Diacetylchitobiose 6'-phosphate/6-Phospho-beta-D-glucosyl-(1,4)-D-glucose (relation type not given).
SEQ_0889 [ptsH] activates SEQ_1299 [fruA] by phosphorylation.
D-Glucose is linked to the complex of SEQ_0317 [crr] + SEQ_0316 [ptsG] (relation type not given).
D-Mannose is linked to the complex of SEQ_0492 [manZ]/SEQ_0872 [manZ]/SEQ_1372 [manZ] + SEQ_0493 [manY] + SEQ_0873 [manXa]/SEQ_1375 [manXa]/SEQ_0494 [manX] (relation type not given).
SEQ_1300 [fruK] is linked to beta-D-Fructose 1,6-bisphosphate (relation type not given).
Maltose/D-Glucose is linked to SEQ_0317 [crr] (relation type not given).
Fructoselysine/Glucoselysine is linked to the complex of SEQ_1373 [gfrC] + SEQ_1374 [gfrB] (relation type not given).
Sucrose is linked to SEQ_0431 [scrA] (relation type not given).
Arbutin/Salicin is linked to SEQ_1554 [bglF] (relation type not given).
Arbutin/Salicin/Cellobiose is linked to SEQ_0317 [crr] (relation type not given).
N-Acetyl-D-galactosamine is linked to the complex of SEQ_1487 [agaV] + SEQ_1489 [agaE] + SEQ_1488 [agaW] + SEQ_1485 [agaF] (relation type not given).
D-Galactosamine is linked to SEQ_1485 [agaF] (relation type not given).
alpha,alpha-Trehalose is linked to SEQ_0317 [crr] (relation type not given).
N-Acetylmuramate is linked to SEQ_0317 [crr] (relation type not given).
D-Sorbitol is linked to the complex of SEQ_0283 [srlE] + SEQ_0282 [srlB] + SEQ_0284 [srlA] (relation type not given).
Ascorbate is linked to the complex of SEQ_0124 [ulaA]/SEQ_0241 [ulaA] + SEQ_0243 [ulaC] + SEQ_0123 [ulaB]/SEQ_0242 [ulaB] (relation type not given).
Cellobiose/Chitobiose is linked to the complex of SEQ_1457 [celB]/SEQ_1615 [celB]/SEQ_2107 [celB] + SEQ_1460 [celA]/SEQ_1617 [celA]/SEQ_2108 [celA] + SEQ_1459 [celC]/SEQ_1616 [celC]/SEQ_2109 [celC] (relation type not given).

## Genes
SEQ_0890: phosphoenolpyruvate-protein phosphotransferase [K08483; EC 2.7.3.9]
SEQ_0889: histidine-containing phosphocarrier protein (HPr) [K02784]
SEQ_0317: putative glucose-specific phosphotransferase system (PTS), IIABC component [K02777; EC 2.7.1.-]
SEQ_0316: sugar phosphotransferase system (PTS), IIBC component [K02779; EC 2.7.1.199]
SEQ_2021: putative glucose-specific phosphotransferase system (PTS), IIABC component [K20108; EC 2.7.1.208]
SEQ_0431: putative sucrose-specific phosphotransferase system (PTS), IIABC component [K02810; EC 2.7.1.211]
SEQ_1554: beta-glucoside-specific phosphotransferase system (PTS), IIABC component [K02757; EC 2.7.1.-]
SEQ_1459: putative lactose/cellobiose-specific phosphotransferase system (PTS), IIA component [K02759; EC 2.7.1.196, 2.7.1.205]
SEQ_1616: sugar phosphotransferase system (PTS), lactose/cellobiose-specific family, IIA component [K02759; EC 2.7.1.196, 2.7.1.205]
SEQ_2109: sugar phosphotransferase system (PTS), lactose/cellobiose-specific family, IIA component [K02759; EC 2.7.1.196, 2.7.1.205]
SEQ_1460: putative lactose/cellobiose-specific phosphotransferase system (PTS), IIB component [K02760; EC 2.7.1.196, 2.7.1.205]
SEQ_1617: sugar phosphotransferase system (PTS), lactose/cellobiose-specific family, IIB component [K02760; EC 2.7.1.196, 2.7.1.205]
SEQ_2108: sugar phosphotransferase system (PTS), lactose/cellobiose-specific family, IIB component [K02760; EC 2.7.1.196, 2.7.1.205]
SEQ_1457: sugar phosphotransferase system (PTS), IIC component [K02761]
SEQ_1615: sugar phosphotransferase system (PTS), IIC component [K02761]
SEQ_2107: sugar phosphotransferase system (PTS), IIC component [K02761]
SEQ_0873: sugar phosphotransferase system (PTS), fructose family, IIA component [K02793; EC 2.7.1.191]
SEQ_1375: sugar phosphotransferase system (PTS), mannose/fructose family, IIA component [K02793; EC 2.7.1.191]
SEQ_0494: putative mannose-specific phosphotransferase system (PTS), IIAB component [K02794; EC 2.7.1.191]
SEQ_0493: putative mannose-specific phosphotransferase system (PTS), IIC component [K02795]
SEQ_0492: putative mannose-specific phosphotransferase system (PTS), IID component [K02796]
SEQ_0872: sugar phosphotransferase system (PTS), mannose/fructose/sorbose family, IID component [K02796]
SEQ_1372: sugar phosphotransferase system (PTS), mannose/fructose family, IID component [K02796]
SEQ_1374: sugar phosphotransferase system (PTS), mannose/fructose family, IIB component [K19507; EC 2.7.1.-]
SEQ_1373: sugar phosphotransferase system (PTS), mannose/fructose family, IIC component [K19508]
SEQ_1485: putative N-acetylgalactosamine-specific phosphotransferase system (PTS), IIA component [K02744; EC 2.7.1.-]
SEQ_1487: putative N-acetylgalactosamine-specific phosphotransferase system (PTS), IIB component [K02745; EC 2.7.1.-]
SEQ_1488: putative N-acetylgalactosamine-specific phosphotransferase system (PTS), IIC component [K02746]
SEQ_1489: putative N-acetylgalactosamine-specific phosphotransferase system (PTS), IID component [K02747]
SEQ_0282: putative glucitol/sorbitol-specific phosphotransferase system (PTS), IIA component [K02781; EC 2.7.1.198]
SEQ_0283: putative glucitol/sorbitol-specific phosphotransferase system (PTS), IIBC component [K02782; EC 2.7.1.198]
SEQ_0284: putative glucitol/sorbitol-specific phosphotransferase system (PTS), IIC2 component [K02783]
SEQ_0243: sugar phosphotransferase system (PTS), IIA component [K02821; EC 2.7.1.194]
SEQ_0123: sugar phosphotransferase system (PTS), lactose/cellobiose-specific family, IIB component [K02822; EC 2.7.1.194]
SEQ_0242: sugar phosphotransferase system (PTS), lactose/cellobiose-specific family, IIB component [K02822; EC 2.7.1.194]
SEQ_0124: putative sugar-specific permease, SgaT/UlaA family [K03475]
SEQ_0241: putative sugar-specific permease, SgaT/UlaA family [K03475]
SEQ_1299: putative fructose-specific phosphotransferase system (PTS), IIABC component [K02770; EC 2.7.1.202]
SEQ_1300: putative 1-phosphofructokinase [K00882; EC 2.7.1.56]
